Cardiolipin Biosynthesis CL(16:1(9Z)/18:3(6Z,9Z,12Z)/20:3(5Z,8Z,11Z)/20:3(5Z,8Z,11Z)) (SMP0084276, PW085294)

Organism: Caenorhabditis elegans
Category: Metabolite Pathway / Metabolic

Description
Cardiolipin (CL) is an important component of the inner mitochondrial membrane where it constitutes about 20% of the total lipid composition. It is essential for the optimal function of numerous enzymes that are involved in mitochondrial energy metabolism (Wikipedia). Cardiolipin biosynthesis occurs mainly in the mitochondria, but there also exists an alternative synthesis route for CDP-diacylglycerol that takes place in the endoplasmic reticulum. This second route may supplement this pathway. All membrane-localized enzymes are coloured dark green in the image. First, dihydroxyacetone phosphate (or glycerone phosphate) from glycolysis is used by the cytosolic enzyme glycerol-3-phosphate dehydrogenase [NAD(+)] to synthesize sn-glycerol 3-phosphate. Second, the mitochondrial outer membrane enzyme glycerol-3-phosphate acyltransferase esterifies an acyl-group to the sn-1 position of sn-glycerol 3-phosphate to form 1-acyl-sn-glycerol 3-phosphate (lysophosphatidic acid or LPA). Third, the enzyme 1-acyl-sn-glycerol-3-phosphate acyltransferase converts LPA into phosphatidic acid (PA or 1,2-diacyl-sn-glycerol 3-phosphate) by esterifying an acyl-group to the sn-2 position of the glycerol backbone. PA is then transferred to the inner mitochondrial membrane to continue cardiolipin synthesis. Fourth, magnesium-dependent phosphatidate cytidylyltransferase catalyzes the conversion of PA into CDP-diacylglycerol. Fifth, CDP-diacylglycerol--glycerol-3-phosphate 3-phosphatidyltransferase synthesizes phosphatidylglycerophosphate (PGP). Sixth, phosphatidylglycerophosphatase and protein-tyrosine phosphatase dephosphorylates PGP to form phosphatidylglycerol (PG). Last, cardiolipin synthase catalyzes the synthesis of cardiolipin by transferring a phosphatidyl group from a second CDP-diacylglycerol to PG.

Reactions
1. NADH + Dihydroxyacetone phosphate + Hydrogen Ion => NAD + Glycerol 3-phosphate; enzyme: Glycerol-3-phosphate dehydrogenase [NAD(+)], cytoplasmic (gpdh-2)
2. Palmitoleyl-CoA + Glycerol 3-phosphate => Coenzyme A + LPA(16:1(9Z)/0:0); enzyme: Probable glycerol-3-phosphate acyltransferase, mitochondrial (acl-6)
3. LPA(16:1(9Z)/0:0) + gamma-Linolenoyl-CoA => Coenzyme A + PA(16:1(9Z)/18:3(6Z,9Z,12Z)); enzyme: Putative 1-acyl-sn-glycerol-3-phosphate acyltransferase acl-1 (acl-1)
4. Transport: PA(16:1(9Z)/18:3(6Z,9Z,12Z)) [Mitochondrial Outer Membrane] => PA(16:1(9Z)/18:3(6Z,9Z,12Z)) [Mitochondrial Inner Membrane]
5. PA(16:1(9Z)/18:3(6Z,9Z,12Z)) + Cytidine triphosphate => CDP-DG(16:1(9Z)/18:3(6Z,9Z,12Z)) + Pyrophosphate; enzyme: Phosphatidate cytidylyltransferase (cdgs-1); EC 2.7.7.41
6. CDP-DG(16:1(9Z)/18:3(6Z,9Z,12Z)) + Glycerol 3-phosphate => Cytidine monophosphate + PGP(16:1(9Z)/18:3(6Z,9Z,12Z)); enzyme: CDP-diacylglycerol--glycerol-3-phosphate 3-phosphatidyltransferase (pgs-1); EC 2.7.8.5
7. Water + PGP(16:1(9Z)/18:3(6Z,9Z,12Z)) => PG(16:1(9Z)/18:3(6Z,9Z,12Z)) + Phosphate; enzyme: Uncharacterized protein (F13D11.3)
8. PG(16:1(9Z)/18:3(6Z,9Z,12Z)) + CDP-DG(20:3(5Z,8Z,11Z)/20:3(5Z,8Z,11Z)) => CL(16:1(9Z)/18:3(6Z,9Z,12Z)/20:3(5Z,8Z,11Z)/20:3(5Z,8Z,11Z)) + Cytidine monophosphate; enzyme: Probable cardiolipin synthase (CMP-forming) (crls-1)

Linked pathways
Glycolysis via Dihydroxyacetone phosphate

Proteins
Probable glycerol-3-phosphate dehydrogenase 2 (gpdh-2, P34517); Probable cardiolipin synthase (CMP-forming) (crls-1, O01916); Uncharacterized protein (F13D11.3, Q19388); CDP-diacylglycerol--glycerol-3-phosphate 3-phosphatidyltransferase (pgs-1, Q9BL79); Phosphatidate cytidylyltransferase (cdgs-1, P53439); Putative 1-acyl-sn-glycerol-3-phosphate acyltransferase acl-1 (acl-1, Q93841); Probable glycerol-3-phosphate acyltransferase, mitochondrial (acl-6, Q22949)

Metabolites
CDP-DG(16:1(9Z)/18:3(6Z,9Z,12Z)); CDP-DG(20:3(5Z,8Z,11Z)/20:3(5Z,8Z,11Z)); CL(16:1(9Z)/18:3(6Z,9Z,12Z)/20:3(5Z,8Z,11Z)/20:3(5Z,8Z,11Z)); Coenzyme A; Cytidine monophosphate; Cytidine triphosphate; Dihydroxyacetone phosphate; Glycerol 3-phosphate; Hydrogen Ion; LPA(16:1(9Z)/0:0); NAD; NADH; PA(16:1(9Z)/18:3(6Z,9Z,12Z)); PG(16:1(9Z)/18:3(6Z,9Z,12Z)); PGP(16:1(9Z)/18:3(6Z,9Z,12Z)); Palmitoleyl-CoA; Phosphate; Pyrophosphate; Water; gamma-Linolenoyl-CoA

References
PMID 22409430, PMID 28978773, PMID 26121959, PMID 7906398, PMID 9851916, PMID 24449268